Cardiolipin Biosynthesis CL(i-12:0/a-21:0/i-19:0/a-15:0)[rac] (SMP0424389)

Organism: Mus musculus
Category: Metabolite Pathway / Metabolic

Summary
Cardiolipin (CL) is an important component of the inner mitochondrial membrane where it constitutes about 20% of the total lipid composition. It is essential for the optimal function of numerous enzymes that are involved in mitochondrial energy metabolism (Wikipedia). Cardiolipin biosynthesis occurs mainly in the mitochondria, but there also exists an alternative synthesis route for CDP-diacylglycerol that takes place in the endoplasmic reticulum. This second route may supplement this pathway. All membrane-localized enzymes are coloured dark green in the image. First, dihydroxyacetone phosphate (or glycerone phosphate) from glycolysis is used by the cytosolic enzyme glycerol-3-phosphate dehydrogenase [NAD(+)] to synthesize sn-glycerol 3-phosphate. Second, the mitochondrial outer membrane enzyme glycerol-3-phosphate acyltransferase esterifies an acyl-group to the sn-1 position of sn-glycerol 3-phosphate to form 1-acyl-sn-glycerol 3-phosphate (lysophosphatidic acid or LPA). Third, the enzyme 1-acyl-sn-glycerol-3-phosphate acyltransferase converts LPA into phosphatidic acid (PA or 1,2-diacyl-sn-glycerol 3-phosphate) by esterifying an acyl-group to the sn-2 position of the glycerol backbone. PA is then transferred to the inner mitochondrial membrane to continue cardiolipin synthesis. Fourth, magnesium-dependent phosphatidate cytidylyltransferase catalyzes the conversion of PA into CDP-diacylglycerol. Fifth, CDP-diacylglycerol--glycerol-3-phosphate 3-phosphatidyltransferase synthesizes phosphatidylglycerophosphate (PGP). Sixth, phosphatidylglycerophosphatase and protein-tyrosine phosphatase dephosphorylates PGP to form phosphatidylglycerol (PG). Last, cardiolipin synthase catalyzes the synthesis of cardiolipin by transferring a phosphatidyl group from a second CDP-diacylglycerol to PG. It requires a divalent metal cation cofactor.

References
PMID 3027100, PMID 3755721, PMID 3015943, PMID 1721057, PMID 16682971, PMID 16141072